One subsystem of AGORA2 Lactobacillus reuteri ERR2221204, a genome-scale metabolic model of Lactobacillus reuteri ERR2221204, version 2.01: 9 reactions and 9 genes.
Reactions are grouped by the subsystem they have in other AGORA2 strains.

- N-Acetyl-D-glucosamine 1-phosphate + H+ + UTP → Diphosphate + UDP-N-acetyl-alpha-D-glucosamine(2-) in the cytoplasm. UDP-N-Acetylglucosamine Diphosphorylase (EC 2.7.7.23), encoded by ERR2221204.contigs.RAST.CDS.1203 and ERR2221204.contigs.RAST.CDS.1203.
- UDP-N-acetyl-alpha-D-glucosamine(2-) ⇌ UDP-N-acetyl-D-mannosamine in the cytoplasm. UDP-N-acetylglucosamine 2-epimerase (EC 5.1.3.14), encoded by ERR2221204.contigs.RAST.CDS.967 or ERR2221204.contigs.RAST.CDS.759.
- UDP-N-acetyl-D-mannosamine + Undecaprenyl diphospho N-acetyl-glucosamine ⇌ N-Acetyl-beta-D-mannosaminyl-1,4-N-acetyl-D- glucosaminyldiphosphoundecaprenol + H+ + UDP in the cytoplasm. beta-1,4-N-acetylmannosaminyltransferase (EC 2.4.1.187), no gene assigned.
- H2O + UDP-N-acetyl-alpha-D-glucosamine(2-) ⇌ N-acetyl-D-mannosamine + H+ + UDP in the cytoplasm. UDP-N-acetyl-D-glucosamine 2-epimerase (Hydrolysis) (EC 3.2.1.183, 5.1.3.14, 5.1.3.7), encoded by ERR2221204.contigs.RAST.CDS.967 or ERR2221204.contigs.RAST.CDS.759.
- UDP-N-acetyl-alpha-D-glucosamine(2-) ⇌ UDP-N-acetyl-D-galactosamine(2-) in the cytoplasm. UDP-N-Acetylglucosamine 4-Epimerase (EC 5.1.3.7), encoded by ERR2221204.contigs.RAST.CDS.940.
- Phosphoenolpyruvate + UDP-N-acetyl-alpha-D-glucosamine(2-) ⇌ phosphate + UDP-N-acetyl-3-O-(1-carboxyvinyl)-D-glucosamine in the cytoplasm. UDP-N-acetylglucosamine 1-carboxyvinyltransferase (EC 2.5.1.7), encoded by ERR2221204.contigs.RAST.CDS.1296 or ERR2221204.contigs.RAST.CDS.172.
- UDP-D-galactose(2-) → UDP-D-galacto-1,4-furanose in the cytoplasm. UDPgalactopyranose mutase (EC 5.4.99.9), encoded by ERR2221204.contigs.RAST.CDS.165.
- D-Glucosamine 6-phosphate + H2O → D-Fructose 6-phosphate + Ammonium in the cytoplasm. Glucosamine-6-Phosphate Deaminase (EC 3.5.99.6), encoded by ERR2221204.contigs.RAST.CDS.212.
- D-Fructose 6-phosphate + L-glutamine → D-Glucosamine 6-phosphate + L-glutamate in the cytoplasm. Glutamine-Fructose-6-Phosphate Transaminase (EC 2.6.1.16), encoded by ERR2221204.contigs.RAST.CDS.1365.

Subsystem: Aminosugar metabolism